Beta oxidation of unsaturated fatty acids (n-9) (peroxisomal) in Homo sapiens
Subsystem of ecModel (SysBioChalmers/EnzymeConstrained_humanModels), a genome-scale metabolic model of Homo sapiens. It holds 58 reactions and 9 genes.

1. (arm)
   hexacosenoyl-CoA + O2 -> pmet_HMR_3326  (peroxisome)
   Genes: ACOX3 or ACOX1

2. (No1)
   12.8601 prot_O15254 [extracellular] + pmet_HMR_3326 [peroxisome] -> H2O2 [peroxisome] + trans,cis-2,17-hexacosadienoyl-CoA [peroxisome]
   Genes: ACOX3

3. (No1)
   H2O [peroxisome] + trans,cis-2,17-hexacosadienoyl-CoA [peroxisome] + 1.5288e-07 prot_P40939 [extracellular] + 1.5288e-07 prot_Q08426 [extracellular] + 1.5288e-07 prot_O75521 [extracellular] + 1.5288e-07 prot_P42126 [extracellular] -> 3(S)-hydroxy-hexacosenoyl-CoA [peroxisome]
   Genes: HADHA and EHHADH and ECI1 and ECI2

4. (No1)
   3(S)-hydroxy-hexacosenoyl-CoA [peroxisome] + NAD+ [peroxisome] + 1.5288e-07 prot_Q08426 [extracellular] + 1.5288e-07 prot_P09110 [extracellular] + 1.5288e-07 prot_P51659 [extracellular] -> 3-oxo-hexacosenoyl-CoA [peroxisome] + H+ [peroxisome] + NADH [peroxisome]
   Genes: ACAA1 and EHHADH and HSD17B4

5. (No1)
   3-oxo-hexacosenoyl-CoA [peroxisome] + CoA [peroxisome] + 1.8769e-05 prot_P09110 [extracellular] + 1.8769e-05 prot_Q9ULV0 [extracellular] -> (15Z)-tetracosenoyl-CoA [peroxisome] + acetyl-CoA [peroxisome]
   Genes: ACAA1 and MYO5B

6. (arm)
   (15Z)-tetracosenoyl-CoA + O2 -> pmet_HMR_3330  (peroxisome)
   Genes: ACOX3 or ACOX1

7. (No1)
   12.8601 prot_O15254 [extracellular] + pmet_HMR_3330 [peroxisome] -> H2O2 [peroxisome] + trans,cis-2,15-tetracosadienoyl-CoA [peroxisome]
   Genes: ACOX3

8. (No1)
   H2O [peroxisome] + trans,cis-2,15-tetracosadienoyl-CoA [peroxisome] + 1.5288e-07 prot_P40939 [extracellular] + 1.5288e-07 prot_Q08426 [extracellular] + 1.5288e-07 prot_O75521 [extracellular] + 1.5288e-07 prot_P42126 [extracellular] -> 3(S)-hydroxy-cis-15-tetracosaenoyl-CoA [peroxisome]
   Genes: HADHA and EHHADH and ECI1 and ECI2

9. (No1)
   3(S)-hydroxy-cis-15-tetracosaenoyl-CoA [peroxisome] + NAD+ [peroxisome] + 1.5288e-07 prot_Q08426 [extracellular] + 1.5288e-07 prot_P09110 [extracellular] + 1.5288e-07 prot_P51659 [extracellular] -> 3-oxo-cis-15-tetracosaenoyl-CoA [peroxisome] + H+ [peroxisome] + NADH [peroxisome]
   Genes: ACAA1 and EHHADH and HSD17B4

10. (No1)
   3-oxo-cis-15-tetracosaenoyl-CoA [peroxisome] + CoA [peroxisome] + 1.8769e-05 prot_P09110 [extracellular] + 1.8769e-05 prot_Q9ULV0 [extracellular] -> (13Z)-docosenoyl-CoA [peroxisome] + acetyl-CoA [peroxisome]
   Genes: ACAA1 and MYO5B

11. (arm)
   (13Z)-docosenoyl-CoA + O2 -> pmet_HMR_3334  (peroxisome)
   Genes: ACOX3 or ACOX1

12. (No1)
   12.8601 prot_O15254 [extracellular] + pmet_HMR_3334 [peroxisome] -> H2O2 [peroxisome] + trans,cis-2,13-docosadienoyl-CoA [peroxisome]
   Genes: ACOX3

13. (No1)
   H2O [peroxisome] + trans,cis-2,13-docosadienoyl-CoA [peroxisome] + 1.5288e-07 prot_P40939 [extracellular] + 1.5288e-07 prot_Q08426 [extracellular] + 1.5288e-07 prot_O75521 [extracellular] + 1.5288e-07 prot_P42126 [extracellular] -> 3(S)-hydroxy-13-cis-docosenoyl-CoA [peroxisome]
   Genes: HADHA and EHHADH and ECI1 and ECI2

14. (No1)
   3(S)-hydroxy-13-cis-docosenoyl-CoA [peroxisome] + NAD+ [peroxisome] + 1.5288e-07 prot_Q08426 [extracellular] + 1.5288e-07 prot_P09110 [extracellular] + 1.5288e-07 prot_P51659 [extracellular] -> 3-oxo-13cis-docosenoyl-CoA [peroxisome] + H+ [peroxisome] + NADH [peroxisome]
   Genes: ACAA1 and EHHADH and HSD17B4

15. (No1)
   3-oxo-13cis-docosenoyl-CoA [peroxisome] + CoA [peroxisome] + 1.8769e-05 prot_P09110 [extracellular] + 1.8769e-05 prot_Q9ULV0 [extracellular] -> (11Z)-eicosenoyl-CoA [peroxisome] + acetyl-CoA [peroxisome]
   Genes: ACAA1 and MYO5B

16. (arm)
   (11Z)-eicosenoyl-CoA + O2 -> pmet_HMR_3338  (peroxisome)
   Genes: ACOX3 or ACOX1

17. (No1)
   12.8601 prot_O15254 [extracellular] + pmet_HMR_3338 [peroxisome] -> H2O2 [peroxisome] + trans,cis-2,11-eicosadienoyl-CoA [peroxisome]
   Genes: ACOX3

18. (No1)
   H2O [peroxisome] + trans,cis-2,11-eicosadienoyl-CoA [peroxisome] + 1.5288e-07 prot_P40939 [extracellular] + 1.5288e-07 prot_Q08426 [extracellular] + 1.5288e-07 prot_O75521 [extracellular] + 1.5288e-07 prot_P42126 [extracellular] -> 3(S)-hydroxy-11-cis-eicosenoyl-CoA [peroxisome]
   Genes: HADHA and EHHADH and ECI1 and ECI2

19. (No1)
   3(S)-hydroxy-11-cis-eicosenoyl-CoA [peroxisome] + NAD+ [peroxisome] + 1.5288e-07 prot_Q08426 [extracellular] + 1.5288e-07 prot_P09110 [extracellular] + 1.5288e-07 prot_P51659 [extracellular] -> 3-oxo-11-cis-eicosenoyl-CoA [peroxisome] + H+ [peroxisome] + NADH [peroxisome]
   Genes: ACAA1 and EHHADH and HSD17B4

20. (No1)
   3-oxo-11-cis-eicosenoyl-CoA [peroxisome] + CoA [peroxisome] + 1.8769e-05 prot_P09110 [extracellular] + 1.8769e-05 prot_Q9ULV0 [extracellular] -> acetyl-CoA [peroxisome] + oleoyl-CoA [peroxisome]
   Genes: ACAA1 and MYO5B

21. (arm)
   O2 + oleoyl-CoA -> pmet_HMR_3342  (peroxisome)
   Genes: ACOX3 or ACOX1

22. (No1)
   12.8601 prot_O15254 [extracellular] + pmet_HMR_3342 [peroxisome] -> H2O2 [peroxisome] + trans,cis-octadeca-2,9-dienoyl-CoA [peroxisome]
   Genes: ACOX3

23. (No1)
   H2O [peroxisome] + trans,cis-octadeca-2,9-dienoyl-CoA [peroxisome] + 1.5288e-07 prot_P40939 [extracellular] + 1.5288e-07 prot_Q08426 [extracellular] + 1.5288e-07 prot_O75521 [extracellular] + 1.5288e-07 prot_P42126 [extracellular] -> (S)-3-hydroxyoleyleoyl-CoA [peroxisome]
   Genes: HADHA and EHHADH and ECI1 and ECI2

24. (No1)
   (S)-3-hydroxyoleyleoyl-CoA [peroxisome] + NAD+ [peroxisome] + 1.5288e-07 prot_Q08426 [extracellular] + 1.5288e-07 prot_P09110 [extracellular] + 1.5288e-07 prot_P51659 [extracellular] -> 3-oxooleoyl-CoA [peroxisome] + H+ [peroxisome] + NADH [peroxisome]
   Genes: ACAA1 and EHHADH and HSD17B4

25. (No1)
   3-oxooleoyl-CoA [peroxisome] + CoA [peroxisome] + 1.8769e-05 prot_P09110 [extracellular] + 1.8769e-05 prot_Q9ULV0 [extracellular] -> 7-hexadecenoyl-CoA [peroxisome] + acetyl-CoA [peroxisome]
   Genes: ACAA1 and MYO5B

26. (arm)
   7-hexadecenoyl-CoA + O2 -> pmet_HMR_3346  (peroxisome)
   Genes: ACOX3 or ACOX1

27. (No1)
   12.8601 prot_O15254 [extracellular] + pmet_HMR_3346 [peroxisome] -> H2O2 [peroxisome] + trans,cis-hexadeca-2,7-dienoyl-CoA [peroxisome]
   Genes: ACOX3

28. (No1)
   H2O [peroxisome] + trans,cis-hexadeca-2,7-dienoyl-CoA [peroxisome] + 1.5288e-07 prot_P40939 [extracellular] + 1.5288e-07 prot_Q08426 [extracellular] + 1.5288e-07 prot_O75521 [extracellular] + 1.5288e-07 prot_P42126 [extracellular] -> (S)-3-hydroxy-7-hexadecenoyl-CoA [peroxisome]
   Genes: HADHA and EHHADH and ECI1 and ECI2

29. (No1)
   (S)-3-hydroxy-7-hexadecenoyl-CoA [peroxisome] + NAD+ [peroxisome] + 1.5288e-07 prot_Q08426 [extracellular] + 1.5288e-07 prot_P09110 [extracellular] + 1.5288e-07 prot_P51659 [extracellular] -> 3-oxo-7-hexadecenoyl-CoA [peroxisome] + H+ [peroxisome] + NADH [peroxisome]
   Genes: ACAA1 and EHHADH and HSD17B4

30. (No1)
   3-oxo-7-hexadecenoyl-CoA [peroxisome] + CoA [peroxisome] + 1.8769e-05 prot_P09110 [extracellular] + 1.8769e-05 prot_Q9ULV0 [extracellular] -> 5-tetradecenoyl-CoA [peroxisome] + acetyl-CoA [peroxisome]
   Genes: ACAA1 and MYO5B

31. (arm)
   5-tetradecenoyl-CoA + O2 -> pmet_HMR_3350  (peroxisome)
   Genes: ACOX3 or ACOX1

32. (No1)
   12.8601 prot_O15254 [extracellular] + pmet_HMR_3350 [peroxisome] -> H2O2 [peroxisome] + trans,cis-myristo-2,5-dienoyl-CoA [peroxisome]
   Genes: ACOX3

33. (No1)
   H2O [peroxisome] + trans,cis-myristo-2,5-dienoyl-CoA [peroxisome] + 1.5288e-07 prot_P40939 [extracellular] + 1.5288e-07 prot_Q08426 [extracellular] + 1.5288e-07 prot_O75521 [extracellular] + 1.5288e-07 prot_P42126 [extracellular] -> cis-(3S)-hydroxytetradec-5-enoyl-CoA [peroxisome]
   Genes: HADHA and EHHADH and ECI1 and ECI2

34. (No1)
   cis-(3S)-hydroxytetradec-5-enoyl-CoA [peroxisome] + NAD+ [peroxisome] + 1.5288e-07 prot_Q08426 [extracellular] + 1.5288e-07 prot_P09110 [extracellular] + 1.5288e-07 prot_P51659 [extracellular] -> 3-oxomyrist-5-enoyl-CoA [peroxisome] + H+ [peroxisome] + NADH [peroxisome]
   Genes: ACAA1 and EHHADH and HSD17B4

35. (No1)
   3-oxomyrist-5-enoyl-CoA [peroxisome] + CoA [peroxisome] + 1.8769e-05 prot_P09110 [extracellular] + 1.8769e-05 prot_Q9ULV0 [extracellular] -> (3Z)-dodecenoyl-CoA [peroxisome] + acetyl-CoA [peroxisome]
   Genes: ACAA1 and MYO5B

36. (reversible) (No1)
   (3Z)-dodecenoyl-CoA [peroxisome] + 1.5288e-07 prot_P40939 [extracellular] + 1.5288e-07 prot_Q08426 [extracellular] + 1.5288e-07 prot_O75521 [extracellular] + 1.5288e-07 prot_P42126 [extracellular] -> (2E)-dodecenoyl-CoA [peroxisome]
   Genes: HADHA and EHHADH and ECI1 and ECI2

37. (No1)
   (2E)-dodecenoyl-CoA [peroxisome] + 1.5288e-07 prot_P40939 [extracellular] + 1.5288e-07 prot_Q08426 [extracellular] + 1.5288e-07 prot_O75521 [extracellular] + 1.5288e-07 prot_P42126 [extracellular] -> (3Z)-dodecenoyl-CoA [peroxisome]
   Genes: HADHA and EHHADH and ECI1 and ECI2

38. (No1)
   (2E)-dodecenoyl-CoA [peroxisome] + 1.5288e-07 prot_P40939 [extracellular] + 1.5288e-07 prot_Q08426 [extracellular] + 1.5288e-07 prot_O75521 [extracellular] + 1.5288e-07 prot_P42126 [extracellular] -> (5Z)-dodecenoyl-CoA [peroxisome]
   Genes: HADHA and EHHADH and ECI1 and ECI2

39. (reversible) (No1)
   (5Z)-dodecenoyl-CoA [peroxisome] + 1.5288e-07 prot_P40939 [extracellular] + 1.5288e-07 prot_Q08426 [extracellular] + 1.5288e-07 prot_O75521 [extracellular] + 1.5288e-07 prot_P42126 [extracellular] -> (2E)-dodecenoyl-CoA [peroxisome]
   Genes: HADHA and EHHADH and ECI1 and ECI2

40. (No2)
   12.8601 prot_Q15067 [extracellular] + pmet_HMR_3350 [peroxisome] -> H2O2 [peroxisome] + trans,cis-myristo-2,5-dienoyl-CoA [peroxisome]
   Genes: ACOX1

41. (No2)
   12.8601 prot_Q15067 [extracellular] + pmet_HMR_3346 [peroxisome] -> H2O2 [peroxisome] + trans,cis-hexadeca-2,7-dienoyl-CoA [peroxisome]
   Genes: ACOX1

42. (No2)
   12.8601 prot_Q15067 [extracellular] + pmet_HMR_3342 [peroxisome] -> H2O2 [peroxisome] + trans,cis-octadeca-2,9-dienoyl-CoA [peroxisome]
   Genes: ACOX1

43. (No2)
   12.8601 prot_Q15067 [extracellular] + pmet_HMR_3338 [peroxisome] -> H2O2 [peroxisome] + trans,cis-2,11-eicosadienoyl-CoA [peroxisome]
   Genes: ACOX1

44. (No2)
   12.8601 prot_Q15067 [extracellular] + pmet_HMR_3334 [peroxisome] -> H2O2 [peroxisome] + trans,cis-2,13-docosadienoyl-CoA [peroxisome]
   Genes: ACOX1

45. (No2)
   12.8601 prot_Q15067 [extracellular] + pmet_HMR_3330 [peroxisome] -> H2O2 [peroxisome] + trans,cis-2,15-tetracosadienoyl-CoA [peroxisome]
   Genes: ACOX1

46. (No2)
   12.8601 prot_Q15067 [extracellular] + pmet_HMR_3326 [peroxisome] -> H2O2 [peroxisome] + trans,cis-2,17-hexacosadienoyl-CoA [peroxisome]
   Genes: ACOX1

47. (arm)
   O2 + palmitoleoyl-CoA -> pmet_HMR_3364  (peroxisome)
   Genes: ACOX3 or ACOX1

48. (No1)
   12.8601 prot_O15254 [extracellular] + pmet_HMR_3364 [peroxisome] -> H2O2 [peroxisome] + trans,cis-hexadeca-2,9-dienoyl-CoA [peroxisome]
   Genes: ACOX3

49. (No1)
   H2O [peroxisome] + trans,cis-hexadeca-2,9-dienoyl-CoA [peroxisome] + 1.5288e-07 prot_P40939 [extracellular] + 1.5288e-07 prot_Q08426 [extracellular] + 1.5288e-07 prot_O75521 [extracellular] + 1.5288e-07 prot_P42126 [extracellular] -> (S)-3-hydroxypalmitoleoyl-CoA [peroxisome]
   Genes: HADHA and EHHADH and ECI1 and ECI2

50. (No1)
   (S)-3-hydroxypalmitoleoyl-CoA [peroxisome] + NAD+ [peroxisome] + 1.5288e-07 prot_Q08426 [extracellular] + 1.5288e-07 prot_P09110 [extracellular] + 1.5288e-07 prot_P51659 [extracellular] -> 3-oxopalmitoleoyl-CoA [peroxisome] + H+ [peroxisome] + NADH [peroxisome]
   Genes: ACAA1 and EHHADH and HSD17B4

51. (No1)
   3-oxopalmitoleoyl-CoA [peroxisome] + CoA [peroxisome] + 1.8769e-05 prot_P09110 [extracellular] + 1.8769e-05 prot_Q9ULV0 [extracellular] -> (7Z)-tetradecenoyl-CoA [peroxisome] + acetyl-CoA [peroxisome]
   Genes: ACAA1 and MYO5B

52. (arm)
   (7Z)-tetradecenoyl-CoA + O2 -> pmet_HMR_3369  (peroxisome)
   Genes: ACOX3 or ACOX1

53. (No1)
   12.8601 prot_O15254 [extracellular] + pmet_HMR_3369 [peroxisome] -> H2O2 [peroxisome] + trans,cis-myristo-2,7-dienoyl-CoA [peroxisome]
   Genes: ACOX3

54. (No1)
   H2O [peroxisome] + trans,cis-myristo-2,7-dienoyl-CoA [peroxisome] + 1.5288e-07 prot_P40939 [extracellular] + 1.5288e-07 prot_Q08426 [extracellular] + 1.5288e-07 prot_O75521 [extracellular] + 1.5288e-07 prot_P42126 [extracellular] -> cis-(3S)-hydroxytetradec-7-enoyl-CoA [peroxisome]
   Genes: HADHA and EHHADH and ECI1 and ECI2

55. (No1)
   cis-(3S)-hydroxytetradec-7-enoyl-CoA [peroxisome] + NAD+ [peroxisome] + 1.5288e-07 prot_Q08426 [extracellular] + 1.5288e-07 prot_P09110 [extracellular] + 1.5288e-07 prot_P51659 [extracellular] -> 3-oxomyrist-7-enoyl-CoA [peroxisome] + H+ [peroxisome] + NADH [peroxisome]
   Genes: ACAA1 and EHHADH and HSD17B4

56. (No1)
   3-oxomyrist-7-enoyl-CoA [peroxisome] + CoA [peroxisome] + 1.8769e-05 prot_P09110 [extracellular] + 1.8769e-05 prot_Q9ULV0 [extracellular] -> (5Z)-dodecenoyl-CoA [peroxisome] + acetyl-CoA [peroxisome]
   Genes: ACAA1 and MYO5B

57. (No2)
   12.8601 prot_Q15067 [extracellular] + pmet_HMR_3369 [peroxisome] -> H2O2 [peroxisome] + trans,cis-myristo-2,7-dienoyl-CoA [peroxisome]
   Genes: ACOX1

58. (No2)
   12.8601 prot_Q15067 [extracellular] + pmet_HMR_3364 [peroxisome] -> H2O2 [peroxisome] + trans,cis-hexadeca-2,9-dienoyl-CoA [peroxisome]
   Genes: ACOX1